Citrate cycle (TCA cycle) in Helicobacter pylori oki828
Subsystem of 1382926.3 (emmamglass/Bacterial_Pathogens_GENRE_Database), a genome-scale metabolic model of Helicobacter pylori oki828. It holds 8 reactions and 9 genes.
The model file names no subsystems; reactions are grouped by the subsystem or pathway that their identifiers have in BiGG, VMH, KEGG or MetaCyc, so a group may be only a fragment of its pathway.
The model names genes by KEGG entries, such as hpye:HPOKI154_01030. These are probably homologs, not this organism's own genes.

1. Complex_II (rxn30643_c), EC 1.3.5.1
   Succinate + Q <-> Fumarate + QH2  (cytosol)
   Genes: hpye:HPOKI154_01030 or hpyh:HPOKI828_01035 or hhe:HH_1813 or hhr:HPSH417_00965

2. Fumarate Hydratase (rxn33856_c), EC 4.2.1.2
   L-Malate <-> H2O + Fumarate  (cytosol)
   Genes: hpt:HPSAT_06410

3. (S)-Malate:(acceptor) oxidoreductase (rxn05815_c), EC 1.1.5.4
   L-Malate + A <-> Oxaloacetate + AH2  (cytosol)
   Genes: hpyd:HPOKI128_00510

4. Citrate Synthase (rxn34204_c), EC 2.3.3.1, 2.3.3.16, 2.3.3.3
   H2O + Acetyl-CoA + Oxaloacetate -> CoA + H+ + Citrate  (cytosol)
   Genes: hpyh:HPOKI828_07910

5. Aconitate Hydratase (rxn33231_c), EC 4.2.1.3, 4.2.1.4
   Citrate <-> H2O + cis-Aconitate  (cytosol)
   Genes: hpye:HPOKI154_03965

6. Aconitate Hydratase, Cytoplasmic, Putative / Citrate Hydro-Lyase/Aconitase, Putative (rxn34304_c), EC 4.2.1.3
   cis-Aconitate + H2O <-> Isocitrate  (cytosol)
   Genes: hpye:HPOKI154_03965

7. Isocitrate:Nadp+ Oxidoreductase (rxn32171_c), EC 1.1.1.42
   NADP + Isocitrate <-> NADPH + H+ + Oxalosuccinate  (cytosol)
   Genes: hpyh:HPOKI828_07905

8. IDH (ambiguous) (rxn25051_c), EC 1.1.1.42, 4.1.1.-
   Oxalosuccinate + H+ -> CO2 + 2-Oxoglutarate  (cytosol)
   Genes: hpyh:HPOKI828_07905